Cholesterol metabolism in Pseudomonas stutzeri DSM 10701
Subsystem of AGORA2 Pseudomonas stutzeri DSM 10701, a genome-scale metabolic model of Pseudomonas stutzeri DSM 10701, version 2.01. It holds 3 reactions and 2 genes.
Reactions are grouped by the subsystem they have in other AGORA2 strains.

1. Dimethylallyltranstransferase, EC 2.5.1.1
   Dimethylallyl diphosphate + Isopentenyl diphosphate -> Geranyl diphosphate + Diphosphate  (cytoplasm)
   Genes: unknown gene and PSJM300_RS15965 and unknown genes

2. Geranyltranstransferase, EC 2.5.1.10
   Geranyl diphosphate + Isopentenyl diphosphate -> Farnesyl diphosphate + Diphosphate  (cytoplasm)
   Genes: unknown gene and PSJM300_RS15965 and unknown genes

3. Farnesyltranstransferase (Trans, Trans, Cis-Geranylgeranyl Diphosphate-Generating), EC 2.5.1.-
   Farnesyl diphosphate + Isopentenyl diphosphate -> Diphosphate + trans,trans,cis-Geranylgeranyl diphosphate  (cytoplasm)
   Genes: PSJM300_RS14050

Genes: PSJM300_RS15965, PSJM300_RS14050